One subsystem of gapfilled_cpd00067_c0 (C-CoMP-STC/GEM-mit1002), a genome-scale metabolic model of an organism or community that the file does not name: 5 reactions and 8 genes.
The model file names no subsystems; reactions are grouped by the subsystem or pathway that their identifiers have in BiGG, VMH, KEGG or MetaCyc, so a group may be only a fragment of its pathway.

reaction | equation | compartment | EC | gene rule | PMID
ATP:glycerol 3-phosphotransferase | ATP + Glycerol → ADP + H+ + Glycerol-3-phosphate | cytosol | 2.7.1.30 | 191 | -
Glycerol:NAD+ oxidoreductase | NAD + Glycerol ⇌ NADH + H+ + D-Glyceraldehyde | cytosol | 1.1.1.-, 1.1.1.1, 1.1.1.21 | 616 or 1394 or 3149 or 358 or 1446 | -
D-Glyceraldehyde:NAD+ oxidoreductase | H2O + NAD + D-Glyceraldehyde → NADH + 2 H+ + Glycerate | cytosol | 1.2.1.3 | 517 or 3212 | -
propane-1,3-diol:NAD+ 1-oxidoreductase | NAD + 1,3-Propanediol ⇌ NADH + H+ + 3-Hydroxypropanal | cytosol | 1.1.1.202 | - | -
glycerol:NAD+ 2-oxidoreductase | NAD + Glycerol ⇌ NADH + H+ + Glycerone | cytosol | 1.1.1.6 | - | -

Subsystem: Glycerolipid metabolism